Pathway: Biosynthesis of cofactors - Cellulosimicrobium cellulans
KEGG pathway cceu01240
Organism: Cellulosimicrobium cellulans (Prokaryotes > Bacteria > Actinomycetota > Cellulosimicrobium)
Projected from a reference pathway through KEGG orthologs, so not all of it need apply to this organism.
Class: Pathway map

Heme biosynthesis, bacteria, glutamyl-tRNA => coproporphyrin III => heme (module M00926, complete in this genome):
1. L-Glutamyl-tRNA(Glu) => (S)-4-Amino-5-oxopentanoate. L-Glutamyl-tRNA(Glu) + NADPH + H+ <=> (S)-4-Amino-5-oxopentanoate + tRNA(Glu) + NADP+ (R04109, EC 1.2.1.70). Catalysed by glutamyl-tRNA reductase: CBR64_09710.
2. (S)-4-Amino-5-oxopentanoate => 5-Aminolevulinate. 5-Aminolevulinate <=> (S)-4-Amino-5-oxopentanoate (R02272, EC 5.4.3.8). Catalysed by glutamate-1-semialdehyde 2,1-aminomutase: CBR64_09680.
3. 5-Aminolevulinate => Porphobilinogen. 2 5-Aminolevulinate <=> Porphobilinogen + 2 H2O (R00036, EC 4.2.1.24). Catalysed by porphobilinogen synthase: CBR64_09685.
4. Porphobilinogen => Hydroxymethylbilane. 4 Porphobilinogen + H2O <=> Hydroxymethylbilane + 4 Ammonia (R00084, EC 2.5.1.61). Catalysed by hydroxymethylbilane synthase: CBR64_09695.
5. Hydroxymethylbilane => Uroporphyrinogen III. Hydroxymethylbilane <=> Uroporphyrinogen III + H2O (R03165, EC 4.2.1.75). Catalysed by uroporphyrinogen-III synthase: CBR64_09690, CBR64_09850.
6. Uroporphyrinogen III => Coproporphyrinogen III. Uroporphyrinogen III <=> Coproporphyrinogen III + 4 CO2 (R03197, EC 4.1.1.37). Catalysed by uroporphyrinogen decarboxylase: CBR64_09705.
7. Coproporphyrinogen III => Coproporphyrin III. Coproporphyrinogen III + 3 Oxygen <=> Coproporphyrin III + 3 Hydrogen peroxide (R04178, EC 1.3.3.15). Catalysed by protoporphyrinogen/coproporphyrinogen III oxidase: CBR64_09700.
8. Coproporphyrin III => Fe-coproporphyrin III. Fe-coproporphyrin III + 2 H+ <=> Coproporphyrin III + Fe2+ (R11329, EC 4.99.1.9). Catalysed by protoporphyrin/coproporphyrin ferrochelatase: CBR64_02680.
9. Fe-coproporphyrin III => Heme. Fe-coproporphyrin III + 2 Hydrogen peroxide <=> Heme + 2 CO2 + 4 H2O (R11522, EC 1.3.98.5). Catalysed by hydrogen peroxide-dependent heme synthase: CBR64_02675.

Siroheme biosynthesis, glutamyl-tRNA => siroheme (module M00846, complete in this genome):
1. L-Glutamyl-tRNA(Glu) => (S)-4-Amino-5-oxopentanoate. Reaction R04109 (CBR64_09710), as in step 1 of module M00926.
2. (S)-4-Amino-5-oxopentanoate => 5-Aminolevulinate. Reaction R02272 (CBR64_09680), as in step 2 of module M00926.
3. 5-Aminolevulinate => Porphobilinogen. Reaction R00036 (CBR64_09685), as in step 3 of module M00926.
4. Porphobilinogen => Hydroxymethylbilane. Reaction R00084 (CBR64_09695), as in step 4 of module M00926.
5. Hydroxymethylbilane => Uroporphyrinogen III. Reaction R03165 (CBR64_09690, CBR64_09850), as in step 5 of module M00926.
6. Uroporphyrinogen III => Precorrin 2. 2 S-Adenosyl-L-methionine + Uroporphyrinogen III <=> 2 S-Adenosyl-L-homocysteine + Precorrin 2 (R03194, EC 2.1.1.107). Catalysed by uroporphyrin-III C-methyltransferase / precorrin-2 dehydrogenase / sirohydrochlorin ferrochelatase: CBR64_09845, CBR64_13965.
7. Precorrin 2 => Sirohydrochlorin. Precorrin 2 + NAD+ <=> Sirohydrochlorin + NADH + H+ (R03947, EC 1.3.1.76). Catalysed by uroporphyrin-III C-methyltransferase / precorrin-2 dehydrogenase / sirohydrochlorin ferrochelatase: CBR64_09845, CBR64_13965.
8. Sirohydrochlorin => Siroheme. Siroheme + 2 H+ <=> Fe2+ + Sirohydrochlorin (R02864, EC 4.99.1.4). Catalysed by uroporphyrin-III C-methyltransferase / precorrin-2 dehydrogenase / sirohydrochlorin ferrochelatase: CBR64_09845, CBR64_13965.

Pyrimidine ribonucleotide biosynthesis, UMP => UDP/UTP,CDP/CTP (module M00052, complete in this genome):
1. UMP <=> UDP. ATP + UMP <=> ADP + UDP (R00158, EC 2.7.4.22). Catalysed by uridylate kinase: CBR64_16385.
2. UDP <=> UTP. ATP + UDP <=> ADP + UTP (R00156, EC 2.7.4.6). Catalysed by nucleoside-diphosphate kinase: CBR64_16265.
3. UTP => CTP. ATP + UTP + Ammonia <=> ADP + Orthophosphate + CTP (R00571, EC 6.3.4.2). Catalysed by CTP synthase: CBR64_17270. Alternatively: ATP + UTP + L-Glutamine + H2O <=> ADP + Orthophosphate + CTP + L-Glutamate (R00573, EC 6.3.4.2). Catalysed by CTP synthase: CBR64_17270.
4. CTP <=> CDP. ATP + CDP <=> ADP + CTP (R00570, EC 2.7.4.6). Catalysed by nucleoside-diphosphate kinase: CBR64_16265.

NAD biosynthesis, aspartate => quinolinate => NAD (module M00115, complete in this genome):
1. L-Aspartate => Iminoaspartate. L-Aspartate + Oxygen <=> Iminoaspartate + Hydrogen peroxide (R00481, EC 1.4.3.16). Catalysed by L-aspartate oxidase: CBR64_04055.
2. Iminoaspartate => Quinolinate. Quinolinate + 2 H2O + Orthophosphate <=> Iminoaspartate + Glycerone phosphate (R04292, EC 2.5.1.72). Catalysed by quinolinate synthase: CBR64_20255.
3. Quinolinate => Nicotinate D-ribonucleotide. Nicotinate D-ribonucleotide + Diphosphate + CO2 <=> Quinolinate + 5-Phospho-alpha-D-ribose 1-diphosphate (R03348, EC 2.4.2.19). Catalysed by nicotinate-nucleotide pyrophosphorylase (carboxylating): CBR64_04050.
4. Nicotinate D-ribonucleotide => Deamino-NAD+. ATP + Nicotinate D-ribonucleotide <=> Diphosphate + Deamino-NAD+ (R03005, EC 2.7.7.18). Catalysed by nicotinate-nucleotide adenylyltransferase: CBR64_00750.
5. Deamino-NAD+ => NAD+. ATP + Deamino-NAD+ + L-Glutamine + H2O <=> AMP + Diphosphate + NAD+ + L-Glutamate (R00257, EC 6.3.5.1). Catalysed by NAD+ synthase (glutamine-hydrolysing): CBR64_20585.

Pantothenate biosynthesis, valine/L-aspartate => pantothenate (module M00119, complete in this genome):
1. L-Valine <=> 3-Methyl-2-oxobutanoic acid. L-Valine + 2-Oxoglutarate <=> 3-Methyl-2-oxobutanoic acid + L-Glutamate (R01214, EC 2.6.1.42). Catalysed by branched-chain amino acid aminotransferase: CBR64_01230, CBR64_17745.
2. 3-Methyl-2-oxobutanoic acid => 2-Dehydropantoate. 5,10-Methylenetetrahydrofolate + 3-Methyl-2-oxobutanoic acid + H2O <=> Tetrahydrofolate + 2-Dehydropantoate (R01226, EC 2.1.2.11). Catalysed by 3-methyl-2-oxobutanoate hydroxymethyltransferase: CBR64_20590.
3. 2-Dehydropantoate => (R)-Pantoate. (R)-Pantoate + NADP+ <=> 2-Dehydropantoate + NADPH + H+ (R02472, EC 1.1.1.169). Catalysed by 2-dehydropantoate 2-reductase: CBR64_09445.
4. New starting compound: L-Aspartate => beta-Alanine. L-Aspartate <=> beta-Alanine + CO2 (R00489, EC 4.1.1.11). Catalysed by aspartate 1-decarboxylase: CBR64_04060.
5. (R)-Pantoate + beta-Alanine => Pantothenate. ATP + (R)-Pantoate + beta-Alanine <=> AMP + Diphosphate + Pantothenate (R02473, EC 6.3.2.1). Catalysed by pantoate--beta-alanine ligase: CBR64_04065.

Coenzyme A biosynthesis, pantothenate => CoA (module M00120, complete in this genome):
1. Pantothenate => D-4'-Phosphopantothenate. ATP + Pantothenate <=> ADP + D-4'-Phosphopantothenate (R03018, EC 2.7.1.33). Catalysed by type I pantothenate kinase: CBR64_13695.
2. D-4'-Phosphopantothenate => (R)-4'-Phosphopantothenoyl-L-cysteine. CTP + D-4'-Phosphopantothenate + L-Cysteine <=> CMP + Diphosphate + (R)-4'-Phosphopantothenoyl-L-cysteine (R04231, EC 6.3.2.5). Catalysed by phosphopantothenoylcysteine decarboxylase / phosphopantothenate---cysteine ligase: CBR64_18270.
3. (R)-4'-Phosphopantothenoyl-L-cysteine => Pantetheine 4'-phosphate. (R)-4'-Phosphopantothenoyl-L-cysteine <=> Pantetheine 4'-phosphate + CO2 (R03269, EC 4.1.1.36). Catalysed by phosphopantothenoylcysteine decarboxylase / phosphopantothenate---cysteine ligase: CBR64_18270.
4. Pantetheine 4'-phosphate => Dephospho-CoA. ATP + Pantetheine 4'-phosphate <=> Diphosphate + Dephospho-CoA (R03035, EC 2.7.7.3). Catalysed by pantetheine-phosphate adenylyltransferase: CBR64_00870.
5. Dephospho-CoA => CoA. ATP + Dephospho-CoA <=> ADP + CoA (R00130, EC 2.7.1.24). Catalysed by dephospho-CoA kinase: CBR64_19210.

Lipoic acid biosynthesis, plants and bacteria, octanoyl-ACP => dihydrolipoyl-E2/H (module M00881, complete in this genome):
1. Octanoyl-[acp] => [Lipoyl-carrier protein E2]-N6-octanoyl-L-lysine. Octanoyl-[acp] + Lipoyl-carrier protein E2 <=> [Lipoyl-carrier protein E2]-N6-octanoyl-L-lysine + Acyl-carrier protein (R12427, EC 2.3.1.181). Catalysed by lipoyl(octanoyl) transferase: CBR64_20390.
2. [Lipoyl-carrier protein E2]-N6-octanoyl-L-lysine => Enzyme N6-(dihydrolipoyl)lysine. [Lipoyl-carrier protein E2]-N6-octanoyl-L-lysine + [Fe-S] cluster scaffold protein carrying a [4Fe-4S]2+ cluster + 2 S-Adenosyl-L-methionine + 2 Reduced [2Fe-2S] ferredoxin + 8 H+ <=> Enzyme N6-(dihydrolipoyl)lysine + [Fe-S] cluster scaffold protein + 2 Hydrogen sulfide + 4 Fe2+ + 2 L-Methionine + 2 5'-Deoxyadenosine + 2 Oxidized [2Fe-2S] ferredoxin (R12423, EC 2.8.1.8). Catalysed by lipoyl synthase: CBR64_20400.
3. From the substrate of step 1: Octanoyl-[acp] => [Glycine cleavage system H]-N6-octanoyl-L-lysine. Octanoyl-[acp] + Glycine cleavage system H <=> [Glycine cleavage system H]-N6-octanoyl-L-lysine + Acyl-carrier protein (R12428, EC 2.3.1.181). Catalysed by lipoyl(octanoyl) transferase: CBR64_20390.
4. [Glycine cleavage system H]-N6-octanoyl-L-lysine => Dihydrolipoylprotein. [Glycine cleavage system H]-N6-octanoyl-L-lysine + [Fe-S] cluster scaffold protein carrying a [4Fe-4S]2+ cluster + 2 S-Adenosyl-L-methionine + 2 Reduced [2Fe-2S] ferredoxin + 8 H+ <=> Dihydrolipoylprotein + [Fe-S] cluster scaffold protein + 2 Hydrogen sulfide + 4 Fe2+ + 2 L-Methionine + 2 5'-Deoxyadenosine + 2 Oxidized [2Fe-2S] ferredoxin (R12424, EC 2.8.1.8). Catalysed by lipoyl synthase: CBR64_20400.

Heme biosynthesis, plants and bacteria, glutamate => heme (module M00121, partly present):
1. L-Glutamate => L-Glutamyl-tRNA(Glu). tRNA(Glu) + L-Glutamate + ATP <=> L-Glutamyl-tRNA(Glu) + Diphosphate + AMP (R05578, EC 6.1.1.17). Catalysed by glutamyl-tRNA synthetase: CBR64_01085.
2. L-Glutamyl-tRNA(Glu) => (S)-4-Amino-5-oxopentanoate. Reaction R04109 (CBR64_09710), as in step 1 of module M00926.
3. (S)-4-Amino-5-oxopentanoate => 5-Aminolevulinate. Reaction R02272 (CBR64_09680), as in step 2 of module M00926.
4. 5-Aminolevulinate => Porphobilinogen. Reaction R00036 (CBR64_09685), as in step 3 of module M00926.
5. Porphobilinogen => Hydroxymethylbilane. Reaction R00084 (CBR64_09695), as in step 4 of module M00926.
6. Hydroxymethylbilane => Uroporphyrinogen III. Reaction R03165 (CBR64_09690, CBR64_09850), as in step 5 of module M00926.
7. Uroporphyrinogen III => Coproporphyrinogen III. Reaction R03197 (CBR64_09705), as in step 6 of module M00926.
8. Coproporphyrinogen III => Protoporphyrinogen IX. Reaction R03220 or R06895. No gene is listed for this step.
9. Protoporphyrinogen IX => Protoporphyrin. Protoporphyrinogen IX + 3 Oxygen <=> Protoporphyrin + 3 Hydrogen peroxide (R03222, EC 1.3.3.4). Catalysed by protoporphyrinogen/coproporphyrinogen III oxidase: CBR64_09700.
10. Protoporphyrin => Heme. Protoporphyrin + Fe2+ <=> Heme + 2 H+ (R00310, EC 4.98.1.1). Catalysed by protoporphyrin/coproporphyrin ferrochelatase: CBR64_02680.

Riboflavin biosynthesis, plants and bacteria, GTP => riboflavin/FMN/FAD (module M00125, partly present):
1. GTP => 2,5-Diamino-6-(5-phospho-D-ribosylamino)pyrimidin-4(3H)-one. GTP + 4 H2O <=> Formate + 2,5-Diamino-6-(5-phospho-D-ribosylamino)pyrimidin-4(3H)-one + 2 Orthophosphate (R00425, EC 3.5.4.25). Catalysed by 3,4-dihydroxy 2-butanone 4-phosphate synthase / GTP cyclohydrolase II: CBR64_18330.
2. 2,5-Diamino-6-(5-phospho-D-ribosylamino)pyrimidin-4(3H)-one => 5-Amino-6-(5'-phosphoribosylamino)uracil. 2,5-Diamino-6-(5-phospho-D-ribosylamino)pyrimidin-4(3H)-one + H2O <=> 5-Amino-6-(5'-phosphoribosylamino)uracil + Ammonia (R03459, EC 3.5.4.26). Catalysed by diaminohydroxyphosphoribosylaminopyrimidine deaminase / 5-amino-6-(5-phosphoribosylamino)uracil reductase: CBR64_18320.
3. 5-Amino-6-(5'-phosphoribosylamino)uracil => 5-Amino-6-(5'-phospho-D-ribitylamino)uracil. 5-Amino-6-(5'-phospho-D-ribitylamino)uracil + NADP+ <=> 5-Amino-6-(5'-phosphoribosylamino)uracil + NADPH + H+ (R03458, EC 1.1.1.193). Catalysed by diaminohydroxyphosphoribosylaminopyrimidine deaminase / 5-amino-6-(5-phosphoribosylamino)uracil reductase: CBR64_18320.
4. 5-Amino-6-(5'-phospho-D-ribitylamino)uracil => 5-Amino-6-(1-D-ribitylamino)uracil. Reaction R07280. No gene is listed for this step.
5. New starting compound: D-Ribulose 5-phosphate => L-3,4-Dihydroxybutan-2-one 4-phosphate. D-Ribulose 5-phosphate <=> L-3,4-Dihydroxybutan-2-one 4-phosphate + Formate (R07281, EC 4.1.99.12). Catalysed by 3,4-dihydroxy 2-butanone 4-phosphate synthase / GTP cyclohydrolase II: CBR64_18330.
6. 5-Amino-6-(1-D-ribitylamino)uracil + L-3,4-Dihydroxybutan-2-one 4-phosphate => 6,7-Dimethyl-8-(D-ribityl)lumazine. 5-Amino-6-(1-D-ribitylamino)uracil + L-3,4-Dihydroxybutan-2-one 4-phosphate <=> 6,7-Dimethyl-8-(D-ribityl)lumazine + 2 H2O + Orthophosphate (R04457, EC 2.5.1.78). Catalysed by 6,7-dimethyl-8-ribityllumazine synthase: CBR64_18335.
7. 6,7-Dimethyl-8-(D-ribityl)lumazine => Riboflavin. 2 6,7-Dimethyl-8-(D-ribityl)lumazine <=> Riboflavin + 5-Amino-6-(1-D-ribitylamino)uracil (R00066, EC 2.5.1.9). Catalysed by riboflavin synthase: CBR64_18325.
8. Riboflavin => FMN. ATP + Riboflavin <=> ADP + FMN (R00549, EC 2.7.1.26). Catalysed by riboflavin kinase / FMN adenylyltransferase: CBR64_16490.
9. FMN => FAD. ATP + FMN <=> Diphosphate + FAD (R00161, EC 2.7.7.2). Catalysed by riboflavin kinase / FMN adenylyltransferase: CBR64_16490.

Menaquinone biosynthesis, chorismate (+ polyprenyl-PP) => menaquinol (module M00116, partly present):
1. Chorismate <=> Isochorismate (R01717, EC 5.4.4.2). Catalysed by menaquinone-specific isochorismate synthase: CBR64_13055.
2. Isochorismate => 2-Succinyl-5-enolpyruvyl-6-hydroxy-3-cyclohexene-1-carboxylate. Reaction R08165. No gene is listed for this step.
3. 2-Succinyl-5-enolpyruvyl-6-hydroxy-3-cyclohexene-1-carboxylate => (1R,6R)-6-Hydroxy-2-succinylcyclohexa-2,4-diene-1-carboxylate. Reaction R08166. No gene is listed for this step.
4. (1R,6R)-6-Hydroxy-2-succinylcyclohexa-2,4-diene-1-carboxylate => 2-Succinylbenzoate. 2-Succinylbenzoate + H2O <=> (1R,6R)-6-Hydroxy-2-succinylcyclohexa-2,4-diene-1-carboxylate (R04031, EC 4.2.1.113). Catalysed by o-succinylbenzoate synthase: CBR64_13035.
5. 2-Succinylbenzoate => 2-Succinylbenzoyl-CoA. ATP + 2-Succinylbenzoate + CoA <=> AMP + Diphosphate + 2-Succinylbenzoyl-CoA (R04030, EC 6.2.1.26). Catalysed by o-succinylbenzoate---CoA ligase: CBR64_12990.
6. 2-Succinylbenzoyl-CoA => 1,4-Dihydroxy-2-naphthoyl-CoA. 2-Succinylbenzoyl-CoA <=> 1,4-Dihydroxy-2-naphthoyl-CoA + H2O (R07263, EC 4.1.3.36). Catalysed by naphthoate synthase: CBR64_13005.
7. 1,4-Dihydroxy-2-naphthoyl-CoA => 1,4-Dihydroxy-2-naphthoate. Reaction R07262. No gene is listed for this step.
8. 1,4-Dihydroxy-2-naphthoate + all-trans-Polyprenyl diphosphate => Demethylmenaquinol. all-trans-Polyprenyl diphosphate + 1,4-Dihydroxy-2-naphthoate <=> Demethylmenaquinol + Diphosphate + CO2 (R10757, EC 2.5.1.74). Catalysed by 1,4-dihydroxy-2-naphthoate polyprenyltransferase: CBR64_12985.
9. Demethylmenaquinol => Menaquinol. Demethylmenaquinol + S-Adenosyl-L-methionine <=> Menaquinol + S-Adenosyl-L-homocysteine (R09736, EC 2.1.1.163). Catalysed by demethylmenaquinone methyltransferase / 2-methoxy-6-polyprenyl-1,4-benzoquinol methylase: CBR64_13060.

NAD biosynthesis, tryptophan => quinolinate => NAD (module M00912, partly present):
1. L-Tryptophan => L-Formylkynurenine. L-Tryptophan + Oxygen <=> L-Formylkynurenine (R00678, EC 1.13.11.11). Catalysed by tryptophan 2,3-dioxygenase: CBR64_05845.
2. L-Formylkynurenine => L-Kynurenine. Reaction R01959. No gene is listed for this step.
3. L-Kynurenine => 3-Hydroxy-L-kynurenine. Reaction R01960. No gene is listed for this step.
4. 3-Hydroxy-L-kynurenine => 3-Hydroxyanthranilate. 3-Hydroxy-L-kynurenine + H2O <=> 3-Hydroxyanthranilate + L-Alanine (R02668, EC 3.7.1.3). Catalysed by kynureninase: CBR64_05835.
5. 3-Hydroxyanthranilate => 2-Amino-3-carboxymuconate semialdehyde. Reaction R02665. No gene is listed for this step.
6. 2-Amino-3-carboxymuconate semialdehyde => Quinolinate. Quinolinate + H2O <=> 2-Amino-3-carboxymuconate semialdehyde (R04293). Non-enzymatic.
7. Quinolinate => Nicotinate D-ribonucleotide. Reaction R03348 (CBR64_04050), as in step 3 of module M00115.
8. Nicotinate D-ribonucleotide => Deamino-NAD+. Reaction R03005 (CBR64_00750), as in step 4 of module M00115.
9. Deamino-NAD+ => NAD+. Reaction R00257 (CBR64_20585), as in step 5 of module M00115.

Thiamine biosynthesis, prokaryotes, AIR (+ DXP/glycine) => TMP/TPP (module M00895, partly present):
1. Sulfur-carrier protein => Adenylyl-[sulfur-carrier protein]. Reaction R07459. No gene is listed for this step.
2. Adenylyl-[sulfur-carrier protein] => Thiocarboxy-[sulfur-carrier protein]. Reaction R07461. No gene is listed for this step.
3. New starting compound: Glycine => Iminoglycine. Glycine + Oxygen <=> Iminoglycine + Hydrogen peroxide (R07463, EC 1.4.3.19). Catalysed by glycine oxidase: CBR64_13915.
4. 1-Deoxy-D-xylulose 5-phosphate + Iminoglycine + Thiocarboxy-[sulfur-carrier protein] => 2-[(2R,5Z)-2-Carboxy-4-methylthiazol-5(2H)-ylidene]ethyl phosphate. 1-Deoxy-D-xylulose 5-phosphate + Iminoglycine + Thiocarboxy-[sulfur-carrier protein] <=> 2-[(2R,5Z)-2-Carboxy-4-methylthiazol-5(2H)-ylidene]ethyl phosphate + Sulfur-carrier protein + 2 H2O (R10247, EC 2.8.1.10). Catalysed by thiazole synthase: CBR64_13905.
5. 2-[(2R,5Z)-2-Carboxy-4-methylthiazol-5(2H)-ylidene]ethyl phosphate => 2-(2-Carboxy-4-methylthiazol-5-yl)ethyl phosphate. Reaction R09977. No gene is listed for this step.
6. New starting compound: Aminoimidazole ribotide => 4-Amino-2-methyl-5-(phosphooxymethyl)pyrimidine. Reaction R03472. No gene is listed for this step.
7. 4-Amino-2-methyl-5-(phosphooxymethyl)pyrimidine => 4-Amino-5-hydroxymethyl-2-methylpyrimidine diphosphate. ATP + 4-Amino-2-methyl-5-(phosphooxymethyl)pyrimidine <=> ADP + 4-Amino-5-hydroxymethyl-2-methylpyrimidine diphosphate (R04509, EC 2.7.4.7). Catalysed by hydroxymethylpyrimidine/phosphomethylpyrimidine kinase: CBR64_17115.
8. 4-Amino-5-hydroxymethyl-2-methylpyrimidine diphosphate + 2-(2-Carboxy-4-methylthiazol-5-yl)ethyl phosphate => Thiamin monophosphate. 4-Amino-5-hydroxymethyl-2-methylpyrimidine diphosphate + 2-(2-Carboxy-4-methylthiazol-5-yl)ethyl phosphate <=> Thiamin monophosphate + Diphosphate + CO2 (R10712, EC 2.5.1.3). Catalysed by thiamine-phosphate pyrophosphorylase: CBR64_13920.
9. Thiamin monophosphate => Thiamin diphosphate. ATP + Thiamin monophosphate <=> ADP + Thiamin diphosphate (R00617, EC 2.7.4.16). Catalysed by thiamine-monophosphate kinase: CBR64_00905.

F420 biosynthesis, archaea (module M00378, partly present):
1. 5-Amino-6-(1-D-ribitylamino)uracil => 5-Amino-5-(4-hydroxybenzyl)-6-(D-ribitylimino)-5,6-dihydrouracil. Reaction R12161. No gene is listed for this step.
2. 5-Amino-5-(4-hydroxybenzyl)-6-(D-ribitylimino)-5,6-dihydrouracil => 7,8-Didemethyl-8-hydroxy-5-deazariboflavin. Reaction R12162. No gene is listed for this step.
3. New starting compound: (2S)-2-Phospholactate => (2S)-Lactyl-2-diphospho-5'-guanosine. (2S)-2-Phospholactate + GTP <=> (2S)-Lactyl-2-diphospho-5'-guanosine + Diphosphate (R09397, EC 2.7.7.68). Catalysed by 2-phospho-L-lactate/phosphoenolpyruvate guanylyltransferase: CBR64_04240.
4. (2S)-Lactyl-2-diphospho-5'-guanosine + 7,8-Didemethyl-8-hydroxy-5-deazariboflavin => Coenzyme F420-0. 7,8-Didemethyl-8-hydroxy-5-deazariboflavin + (2S)-Lactyl-2-diphospho-5'-guanosine <=> Coenzyme F420-0 + GMP (R09398, EC 2.7.8.28). Catalysed by LPPG:FO 2-phospho-L-lactate transferase: CBR64_04235.
5. Coenzyme F420-0 => Coenzyme F420-1. Coenzyme F420-0 + GTP + L-Glutamate <=> Coenzyme F420-1 + GDP + Orthophosphate (R09399, EC 6.3.2.31). Catalysed by coenzyme F420-0:L-glutamate ligase / coenzyme F420-1:gamma-L-glutamate ligase: CBR64_16120.
6. Coenzyme F420-1 => Coenzyme F420. Coenzyme F420-1 + GTP + L-Glutamate <=> Coenzyme F420 + GDP + Orthophosphate (R09400, EC 6.3.2.34). Catalysed by coenzyme F420-0:L-glutamate ligase / coenzyme F420-1:gamma-L-glutamate ligase: CBR64_16120.

Molybdenum cofactor biosynthesis, GTP => molybdenum cofactor (module M00880, partly present):
1. GTP => (8S)-3',8-Cyclo-7,8-dihydroguanosine 5'-triphosphate. GTP + S-Adenosyl-L-methionine + Reduced acceptor <=> (8S)-3',8-Cyclo-7,8-dihydroguanosine 5'-triphosphate + 5'-Deoxyadenosine + L-Methionine + Acceptor (R09394, EC 4.1.99.22). Catalysed by GTP 3',8-cyclase: CBR64_14560.
2. (8S)-3',8-Cyclo-7,8-dihydroguanosine 5'-triphosphate => Precursor Z. (8S)-3',8-Cyclo-7,8-dihydroguanosine 5'-triphosphate + H2O <=> Precursor Z + Diphosphate (R11372, EC 4.6.1.17). Catalysed by cyclic pyranopterin monophosphate synthase: CBR64_05520.
3. Precursor Z => Molybdopterin. Precursor Z + 2 Thiocarboxy-[sulfur-carrier protein] <=> Molybdopterin + 2 Sulfur-carrier protein (R09395, EC 2.8.1.12). Catalysed by molybdopterin synthase catalytic subunit: CBR64_14545.
4. Molybdopterin => Adenylated molybdopterin. Reaction R09726. No gene is listed for this step.
5. Adenylated molybdopterin => Molybdoenzyme molybdenum cofactor. Adenylated molybdopterin + Molybdate <=> Molybdoenzyme molybdenum cofactor + AMP + H2O (R09735, EC 2.10.1.1). Catalysed by molybdopterin molybdotransferase: CBR64_05510.

Adenine ribonucleotide biosynthesis, IMP => ADP,ATP (module M00049, partly present):
1. IMP => N6-(1,2-Dicarboxyethyl)-AMP. GTP + IMP + L-Aspartate <=> GDP + Orthophosphate + N6-(1,2-Dicarboxyethyl)-AMP (R01135, EC 6.3.4.4). Catalysed by adenylosuccinate synthase: CBR64_10900.
2. N6-(1,2-Dicarboxyethyl)-AMP => AMP. Reaction R01083. No gene is listed for this step.
3. AMP => ADP. ATP + AMP <=> 2 ADP (R00127, EC 2.7.4.3). Catalysed by adenylate kinase: CBR64_13590.
4. ADP => ATP. ATP + NDP <=> ADP + Nucleoside triphosphate (R00331, EC 2.7.4.6). Catalysed by nucleoside-diphosphate kinase: CBR64_16265.

C1-unit interconversion, prokaryotes (module M00140, partly present):
1. Tetrahydrofolate => 5,10-Methylenetetrahydrofolate. 5,10-Methylenetetrahydrofolate + Glycine + H2O <=> Tetrahydrofolate + L-Serine (R00945, EC 2.1.2.1). Catalysed by glycine hydroxymethyltransferase: CBR64_14220.
2. 5,10-Methylenetetrahydrofolate <=> 5,10-Methenyltetrahydrofolate. 5,10-Methylenetetrahydrofolate + NADP+ <=> 5,10-Methenyltetrahydrofolate + NADPH (R01220, EC 1.5.1.5). Catalysed by methylenetetrahydrofolate dehydrogenase (NADP+) / methenyltetrahydrofolate cyclohydrolase: CBR64_14225.
3. 5,10-Methenyltetrahydrofolate <=> 10-Formyltetrahydrofolate. 5,10-Methenyltetrahydrofolate + H2O <=> 10-Formyltetrahydrofolate + H+ (R01655, EC 3.5.4.9). Catalysed by methylenetetrahydrofolate dehydrogenase (NADP+) / methenyltetrahydrofolate cyclohydrolase: CBR64_14225.
4. 10-Formyltetrahydrofolate => Tetrahydrofolate. Reaction R00943. No gene is listed for this step.

Further reactions:
  Malonyl-[acp] methyl ester => 3-Ketoglutaryl-[acp] methyl ester. Malonyl-[acp] methyl ester + Malonyl-[acyl-carrier protein] <=> 3-Ketoglutaryl-[acp] methyl ester + CO2 + Acyl-carrier protein (R10115, EC 2.3.1.179). Catalysed by 3-oxoacyl-[acyl-carrier-protein] synthase II: CBR64_06770, CBR64_20790.
  3-Ketoglutaryl-[acp] methyl ester => 3-Hydroxyglutaryl-[acp] methyl ester. 3-Ketoglutaryl-[acp] methyl ester + NADPH + H+ <=> 3-Hydroxyglutaryl-[acp] methyl ester + NADP+ (R10116, EC 1.1.1.100). Catalysed by 3-oxoacyl-[acyl-carrier protein] reductase: CBR64_11040, CBR64_12605, CBR64_12630, CBR64_17105.
  Glutaryl-[acp] methyl ester => 3-Ketopimeloyl-[acp] methyl ester. Glutaryl-[acp] methyl ester + Malonyl-[acyl-carrier protein] <=> 3-Ketopimeloyl-[acp] methyl ester + CO2 + Acyl-carrier protein (R10119, EC 2.3.1.179). Catalysed by 3-oxoacyl-[acyl-carrier-protein] synthase II: CBR64_06770, CBR64_20790.
  3-Ketopimeloyl-[acp] methyl ester => 3-Hydroxypimeloyl-[acp] methyl ester. 3-Ketopimeloyl-[acp] methyl ester + NADPH + H+ <=> 3-Hydroxypimeloyl-[acp] methyl ester + NADP+ (R10120, EC 1.1.1.100). Catalysed by 3-oxoacyl-[acyl-carrier protein] reductase: CBR64_11040, CBR64_12605, CBR64_12630, CBR64_17105.
  2-Methoxy-6-all-trans-polyprenyl-1,4-benzoquinol => 5-Methoxy-2-methyl-3-(all-trans-polyprenyl)benzene-1,4-diol. S-Adenosyl-L-methionine + 2-Methoxy-6-all-trans-polyprenyl-1,4-benzoquinol <=> S-Adenosyl-L-homocysteine + 5-Methoxy-2-methyl-3-(all-trans-polyprenyl)benzene-1,4-diol (R09737, EC 2.1.1.201). Catalysed by demethylmenaquinone methyltransferase / 2-methoxy-6-polyprenyl-1,4-benzoquinol methylase: CBR64_13060.
  N1-(5-Phospho-alpha-D-ribosyl)-5,6-dimethylbenzimidazole => alpha-Ribazole. N1-(5-Phospho-alpha-D-ribosyl)-5,6-dimethylbenzimidazole + H2O <=> alpha-Ribazole + Orthophosphate (R04594, EC 3.1.3.73). Catalysed by ribonuclease H / adenosylcobalamin/alpha-ribazole phosphatase: CBR64_20660.
  D-Fructose 6-phosphate => D-Mannose 6-phosphate. D-Mannose 6-phosphate <=> D-Fructose 6-phosphate (R00772, EC 5.3.1.8). Catalysed by mannose-6-phosphate isomerase: CBR64_03660, CBR64_14125.
  6-(Hydroxymethyl)-7,8-dihydropterin => Dihydropteroate. 6-(Hydroxymethyl)-7,8-dihydropterin + 4-Aminobenzoate <=> Dihydropteroate + H2O (R03066, EC 2.5.1.15). Catalysed by dihydropteroate synthase: CBR64_04100.
  6-Hydroxymethyl-7,8-dihydropterin diphosphate => Dihydropteroate. 6-Hydroxymethyl-7,8-dihydropterin diphosphate + 4-Aminobenzoate <=> Diphosphate + Dihydropteroate (R03067, EC 2.5.1.15). Catalysed by dihydropteroate synthase: CBR64_04100.
  Dihydropteroate => Dihydrofolate. ATP + Dihydropteroate + L-Glutamate <=> ADP + Orthophosphate + Dihydrofolate (R02237, EC 6.3.2.12, 6.3.2.17). Catalysed by dihydrofolate synthase / folylpolyglutamate synthase: CBR64_16230.
  Dihydrofolate <=> Tetrahydrofolate. Tetrahydrofolate + NAD+ <=> Dihydrofolate + NADH + H+ (R00936, EC 1.5.1.3). Catalysed by dihydrofolate reductase: CBR64_03560.
  Dihydrofolate <=> Tetrahydrofolate. Tetrahydrofolate + NADP+ <=> Dihydrofolate + NADPH + H+ (R00939, EC 1.5.1.3). Catalysed by dihydrofolate reductase: CBR64_03560.
  D-Glucose 1-phosphate => UDP-glucose. UTP + D-Glucose 1-phosphate <=> Diphosphate + UDP-glucose (R00289, EC 2.7.7.9). Catalysed by UTP--glucose-1-phosphate uridylyltransferase: CBR64_18615.
  UDP-glucose => UDP-glucuronate. UDP-glucose + H2O + 2 NAD+ <=> UDP-glucuronate + 2 NADH + 2 H+ (R00286, EC 1.1.1.22). Catalysed by UDPglucose 6-dehydrogenase: CBR64_03220, CBR64_03670, CBR64_17895.
  2-Oxo-3-hydroxy-4-phosphobutanoate <=> O-Phospho-4-hydroxy-L-threonine. O-Phospho-4-hydroxy-L-threonine + 2-Oxoglutarate <=> 2-Oxo-3-hydroxy-4-phosphobutanoate + L-Glutamate (R05085, EC 2.6.1.52). Catalysed by phosphoserine aminotransferase: CBR64_03645.
  Pyridoxine phosphate => Pyridoxal phosphate. Pyridoxine phosphate + Oxygen <=> Hydrogen peroxide + Pyridoxal phosphate (R00278, EC 1.4.3.5). Catalysed by pyridoxamine 5'-phosphate oxidase: CBR64_00615.
  L-Glutamine => Carbamoyl phosphate. 2 ATP + L-Glutamine + HCO3- + H2O <=> 2 ADP + Orthophosphate + L-Glutamate + Carbamoyl phosphate (R00575, EC 6.3.5.5). Catalysed by carbamoyl-phosphate synthase large subunit: carB (CBR64_18240); carbamoyl-phosphate synthase small subunit: CBR64_18235.
  Carbamoyl phosphate => N-Carbamoyl-L-aspartate. Carbamoyl phosphate + L-Aspartate <=> Orthophosphate + N-Carbamoyl-L-aspartate (R01397, EC 2.1.3.2). Catalysed by aspartate carbamoyltransferase catalytic subunit: CBR64_18225.
  N-Carbamoyl-L-aspartate => (S)-Dihydroorotate. (S)-Dihydroorotate + H2O <=> N-Carbamoyl-L-aspartate (R01993, EC 3.5.2.3). Catalysed by dihydroorotase: CBR64_18230.
  (S)-Dihydroorotate => Orotate. (S)-Dihydroorotate + Quinone <=> Orotate + Hydroquinone (R01868, EC 1.3.5.2). Catalysed by dihydroorotate dehydrogenase: CBR64_20325.
  Orotate + 5-Phospho-alpha-D-ribose 1-diphosphate => Orotidine 5'-phosphate. Orotidine 5'-phosphate + Diphosphate <=> Orotate + 5-Phospho-alpha-D-ribose 1-diphosphate (R01870, EC 2.4.2.10). Catalysed by orotate phosphoribosyltransferase: CBR64_10845.
  3-Aminopropanal => beta-Alanine. 3-Aminopropanal + NAD+ + H2O <=> beta-Alanine + NADH + H+ (R00904, EC 1.2.1.3). Catalysed by aldehyde dehydrogenase (NAD+): CBR64_15200.
  D-Ribose 5-phosphate + D-Glyceraldehyde 3-phosphate + L-Glutamine => Pyridoxal phosphate. D-Ribose 5-phosphate + D-Glyceraldehyde 3-phosphate + L-Glutamine <=> Pyridoxal phosphate + L-Glutamate + 3 H2O + Orthophosphate (R10089, EC 4.3.3.6). Catalysed by pyridoxal 5'-phosphate synthase pdxS subunit: CBR64_17970; pyridoxal 5'-phosphate synthase pdxT subunit: CBR64_17985.
  Chorismate => 4-Amino-4-deoxychorismate. Chorismate + L-Glutamine <=> 4-Amino-4-deoxychorismate + L-Glutamate (R01716, EC 2.6.1.85). Catalysed by para-aminobenzoate synthetase component II: CBR64_07740; para-aminobenzoate synthetase component I: CBR64_17740.
  Phylloquinone => Phylloquinol. Phylloquinone + NADH + H+ <=> Phylloquinol + NAD+ (R03816, EC 1.6.5.2). Catalysed by NAD(P)H dehydrogenase (quinone): CBR64_08000, CBR64_14600.
  Heme => Heme O. Heme + H2O + trans,trans-Farnesyl diphosphate <=> Heme O + Diphosphate (R07411, EC 2.5.1.141). Catalysed by heme o synthase: CBR64_19070.
  Heme O => Heme A. Heme O + H2O + 2 Acceptor <=> Heme A + 2 Reduced acceptor (R07412, EC 1.17.99.9). Catalysed by heme a synthase: CBR64_17305.
  GTP => 7,8-Dihydroneopterin 3'-triphosphate. GTP + H2O <=> 7,8-Dihydroneopterin 3'-triphosphate + Formate (R00424, EC 3.5.4.16). Catalysed by GTP cyclohydrolase IA: CBR64_04105.
  4-Methyl-5-(2-phosphooxyethyl)thiazole + 4-Amino-5-hydroxymethyl-2-methylpyrimidine diphosphate => Thiamin monophosphate. 4-Amino-5-hydroxymethyl-2-methylpyrimidine diphosphate + 4-Methyl-5-(2-phosphooxyethyl)thiazole <=> Diphosphate + Thiamin monophosphate (R03223, EC 2.5.1.3). Catalysed by thiamine-phosphate pyrophosphorylase: CBR64_13920.
  Menaquinone => Menaquinol. Menaquinone + H+ + NADH <=> Menaquinol + NAD+ (R02964, EC 1.6.5.2). Catalysed by NAD(P)H dehydrogenase (quinone): CBR64_08000, CBR64_14600.
  NAD+ => NADP+. ATP + NAD+ <=> ADP + NADP+ (R00104, EC 2.7.1.23). Catalysed by NAD+ kinase: CBR64_17240.
  Dihydrofolate <=> Folate. Dihydrofolate + NAD+ <=> Folate + NADH + H+ (R02235, EC 1.5.1.3). Catalysed by dihydrofolate reductase: CBR64_03560.
  Folate => Tetrahydrofolate. Tetrahydrofolate + 2 NAD+ <=> Folate + 2 NADH + 2 H+ (R00937, EC 1.5.1.3). Catalysed by dihydrofolate reductase: CBR64_03560.
  Tetrahydrofolate <=> THF-L-glutamate. ATP + Tetrahydrofolate + L-Glutamate <=> ADP + Orthophosphate + THF-L-glutamate (R00942, EC 6.3.2.17). Catalysed by dihydrofolate synthase / folylpolyglutamate synthase: CBR64_16230.
  Folate => Tetrahydrofolate. Tetrahydrofolate + 2 NADP+ <=> Folate + 2 NADPH + 2 H+ (R00940, EC 1.5.1.3). Catalysed by dihydrofolate reductase: CBR64_03560.
  Dihydrofolate <=> Folate. Dihydrofolate + NADP+ <=> Folate + NADPH + H+ (R02236, EC 1.5.1.3). Catalysed by dihydrofolate reductase: CBR64_03560.
  Thiamine => 5-(2-Hydroxyethyl)-4-methylthiazole + 4-Amino-5-hydroxymethyl-2-methylpyrimidine. Thiamine + H2O <=> 4-Amino-5-hydroxymethyl-2-methylpyrimidine + 5-(2-Hydroxyethyl)-4-methylthiazole + H+ (R02133, EC 3.5.99.2). Catalysed by thiaminase (transcriptional activator TenA): CBR64_03000.
  4-Amino-5-hydroxymethyl-2-methylpyrimidine => 4-Amino-2-methyl-5-(phosphooxymethyl)pyrimidine. ATP + 4-Amino-5-hydroxymethyl-2-methylpyrimidine <=> ADP + 4-Amino-2-methyl-5-(phosphooxymethyl)pyrimidine (R03471, EC 2.7.1.49). Catalysed by hydroxymethylpyrimidine/phosphomethylpyrimidine kinase: CBR64_17115.
  Enzyme N6-(dihydrolipoyl)lysine <=> Enzyme N6-(lipoyl)lysine. Enzyme N6-(dihydrolipoyl)lysine + NAD+ <=> Enzyme N6-(lipoyl)lysine + NADH + H+ (R07618, EC 1.8.1.4). Catalysed by dihydrolipoyl dehydrogenase: CBR64_01005, CBR64_20350.
  Pyridoxal <=> Pyridoxal phosphate. ATP + Pyridoxal <=> ADP + Pyridoxal phosphate (R00174, EC 2.7.1.35). Catalysed by pyridoxine kinase: CBR64_20625.
  L-Methionine => S-Adenosyl-L-methionine. Orthophosphate + Diphosphate + S-Adenosyl-L-methionine <=> ATP + L-Methionine + H2O (R00177, EC 2.5.1.6). Catalysed by S-adenosylmethionine synthetase: CBR64_18275.
  Nicotinamide => Nicotinate. Nicotinamide + H2O <=> Nicotinate + Ammonia (R01268, EC 3.5.1.19). Catalysed by nicotinamidase/pyrazinamidase: CBR64_03440.
  Nicotinate => Nicotinate D-ribonucleotide. Nicotinate D-ribonucleotide + Diphosphate + ADP + Orthophosphate <=> Nicotinate + 5-Phospho-alpha-D-ribose 1-diphosphate + ATP + H2O + H+ (R01724, EC 6.3.4.21). Catalysed by nicotinate phosphoribosyltransferase: CBR64_15565.
  Pyridoxine <=> Pyridoxine phosphate. ATP + Pyridoxine <=> ADP + Pyridoxine phosphate (R01909, EC 2.7.1.35). Catalysed by pyridoxine kinase: CBR64_20625.
  L-Cysteine => [Enzyme]-S-sulfanylcysteine. [Enzyme]-cysteine + L-Cysteine <=> [Enzyme]-S-sulfanylcysteine + L-Alanine (R07460, EC 2.8.1.7). Catalysed by cysteine desulfurase: CBR64_01640, CBR64_20230.
  Octanoic acid => [Lipoyl-carrier protein E2]-N6-octanoyl-L-lysine. ATP + Octanoic acid + Lipoyl-carrier protein E2 <=> [Lipoyl-carrier protein E2]-N6-octanoyl-L-lysine + AMP + Diphosphate (R12429, EC 6.3.1.20). Catalysed by lipoate---protein ligase: CBR64_01215.
  7,8-Dihydrobiopterin => Tetrahydrobiopterin. Tetrahydrobiopterin + NADP+ <=> 7,8-Dihydrobiopterin + NADPH + H+ (R11765, EC 1.5.1.3). Catalysed by dihydrofolate reductase: CBR64_03560.
  THF-polyglutamate <=> THF-polyglutamate. ATP + THF-polyglutamate(n) + L-Glutamate <=> ADP + Orthophosphate + THF-polyglutamate(n+1) (R04241, EC 6.3.2.17). Catalysed by dihydrofolate synthase / folylpolyglutamate synthase: CBR64_16230.

Modules complete in this genome:
  Pyrimidine ribonucleotide biosynthesis, UMP => UDP/UTP,CDP/CTP (M00052)
  NAD biosynthesis, aspartate => quinolinate => NAD (M00115)
  Pantothenate biosynthesis, valine/L-aspartate => pantothenate (M00119)
  Coenzyme A biosynthesis, pantothenate => CoA (M00120)
  Siroheme biosynthesis, glutamyl-tRNA => siroheme (M00846)
  Lipoic acid biosynthesis, plants and bacteria, octanoyl-ACP => dihydrolipoyl-E2/H (M00881)
  Heme biosynthesis, bacteria, glutamyl-tRNA => coproporphyrin III => heme (M00926)
  Pyridoxal phosphate biosynthesis, R5P + glyceraldehyde-3P + glutamine => pyridoxal-P (M00916)
